One subsystem of CL_bin_11_pep (JianfengLiu1/Biohydrogen_GEMs_iMeta), a genome-scale metabolic model of an organism or community that the file does not name: 43 reactions and 23 genes.
The model file names no subsystems; reactions are grouped by the subsystem or pathway that their identifiers have in BiGG, VMH, KEGG or MetaCyc, so a group may be only a fragment of its pathway.

- Acetaldehyde [periplasm] ⇌ Acetaldehyde [cytosol]. Acetaldehyde reversible transport (periplasm), spontaneous (no gene).
- Adenine [periplasm] + H+ [periplasm] → Adenine [cytosol] + H+ [cytosol]. Adenine transport via proton symport (reversible) (periplasm), encoded by CL_bin_11_GM000808.
- Adenosine [periplasm] + H+ [periplasm] → Adenosine [cytosol] + H+ [cytosol]. Adenosine transport in via proton symport (periplasm), encoded by CL_bin_11_GM002396.
- 2-Aminoethylphosphonate [periplasm] + ATP [cytosol] + H2O [cytosol] → 2-Aminoethylphosphonate [cytosol] + ADP [cytosol] + H+ [cytosol] + Phosphate [cytosol]. AEP transport via ABC system periplasm, encoded by CL_bin_11_GM001823.
- D-Alanyl-D-alanine [periplasm] + ATP [cytosol] + H2O [cytosol] → ADP [cytosol] + D-Alanyl-D-alanine [cytosol] + H+ [cytosol] + Phosphate [cytosol]. D-alanyl-D-alanine (DalaDala) transport via ABC system (periplasm), no gene assigned.
- Cadmium [cytosol] + H+ [periplasm] + Potassium [periplasm] → Cadmium [periplasm] + H+ [cytosol] + Potassium [cytosol]. Cadmium (Cd+2) transport out via proton antiport (periplasm), encoded by CL_bin_11_GM000908.
- CO2 [periplasm] ⇌ CO2 [cytosol]. CO2 transporter via diffusion (periplasm), spontaneous (no gene).
- Co2+ [cytosol] + H+ [periplasm] + Potassium [periplasm] → Co2+ [periplasm] + H+ [cytosol] + Potassium [cytosol]. Cobalt transport out via proton antiporter (periplasm), encoded by CL_bin_11_GM000908.
- D-Alanine [periplasm] + ATP [cytosol] + H2O [cytosol] → ADP [cytosol] + D-Alanine [cytosol] + H+ [cytosol] + Phosphate [cytosol]. D-alanine transport via ABC peptide transporter, encoded by CL_bin_11_GM001828.
- 1-deoxy-D-xylulose [periplasm] + H+ [periplasm] → 1-deoxy-D-xylulose [cytosol] + H+ [cytosol]. 1-deoxy-d-xyluose transport, no gene assigned.
- Ethanol [periplasm] ⇌ Ethanol [cytosol]. Ethanol reversible transport via diffusion (periplasm), spontaneous (no gene).
- Formaldehyde [periplasm] ⇌ Formaldehyde [cytosol]. Formaldehyde transport via diffusion (periplasm), spontaneous (no gene).
- Fe2+ [cytosol] + H+ [periplasm] + Potassium [periplasm] → Fe2+ [periplasm] + H+ [cytosol] + Potassium [cytosol]. Iron(II) transport out via antiport (periplasm), encoded by CL_bin_11_GM000908.
- ATP [cytosol] + Sn-Glycero-3-phosphocholine [periplasm] + H2O [cytosol] → ADP [cytosol] + Sn-Glycero-3-phosphocholine [cytosol] + H+ [cytosol] + Phosphate [cytosol]. Sn-glycerol-3-phosphocholine transport via ABC system (periplasm), encoded by CL_bin_11_GM000731.
- ATP [cytosol] + Sn-Glycero-3-phosphoethanolamine [periplasm] + H2O [cytosol] → ADP [cytosol] + Sn-Glycero-3-phosphoethanolamine [cytosol] + H+ [cytosol] + Phosphate [cytosol]. Sn-glycerol-3-phosphoethanolamine transport via ABC system (periplasm), encoded by CL_bin_11_GM000731.
- ATP [cytosol] + Glycerophosphoglycerol [periplasm] + H2O [cytosol] → ADP [cytosol] + Glycerophosphoglycerol [cytosol] + H+ [cytosol] + Phosphate [cytosol]. Sn-glycerol-3-phosphoglycerol transport via ABC system (periplasm), encoded by CL_bin_11_GM000731.
- ATP [cytosol] + Sn-Glycero-3-phospho-1-inositol [periplasm] + H2O [cytosol] → ADP [cytosol] + Sn-Glycero-3-phospho-1-inositol [cytosol] + H+ [cytosol] + Phosphate [cytosol]. Sn-glycerol-3-phosphoethanolamine transport via ABC system (periplasm), encoded by CL_bin_11_GM000731.
- ATP [cytosol] + Glycerophosphoserine [periplasm] + H2O [cytosol] → ADP [cytosol] + Glycerophosphoserine [cytosol] + H+ [cytosol] + Phosphate [cytosol]. Sn-glycerol-3-phosphoserine transport via ABC system (periplasm), encoded by CL_bin_11_GM000731.
- ATP [cytosol] + D-Galactose [periplasm] + H2O [cytosol] → ADP [cytosol] + D-Galactose [cytosol] + H+ [cytosol] + Phosphate [cytosol]. D-galactose transport via ABC system (periplasm) (EC 3.6.3.17), encoded by CL_bin_11_GM002133 or CL_bin_11_GM002138.
- Guanine [periplasm] + H+ [periplasm] → Guanine [cytosol] + H+ [cytosol]. Guanine transport in via proton symport (periplasm), encoded by CL_bin_11_GM000808.
- H2O [periplasm] ⇌ H2O [cytosol]. H2O transport via diffusion (periplasm), encoded by CL_bin_11_GM002175 (can also be spontaneous).
- Hydrogen [periplasm] ⇌ Hydrogen [cytosol]. Hydrogen transport diffusion (periplasm), encoded by CL_bin_11_GM001074 (can also be spontaneous).
- H+ [periplasm] + Hypoxanthine [periplasm] → H+ [cytosol] + Hypoxanthine [cytosol]. Hypoxanthine transport in via proton symport (periplasm), encoded by CL_bin_11_GM000808.
- Hypoxanthine [periplasm] ⇌ Hypoxanthine [cytosol]. Hypoxanthine transport (periplasm), no gene assigned.
- H+ [periplasm] + Indole [periplasm] → H+ [cytosol] + Indole [cytosol]. Indole transport via proton symport, irreversible (periplasm), encoded by CL_bin_11_GM000908.
- ATP [cytosol] + H2O [cytosol] + L-Leucine [periplasm] → ADP [cytosol] + H+ [cytosol] + L-Leucine [cytosol] + Phosphate [cytosol]. L-leucine transport via ABC system (periplasm), encoded by CL_bin_11_GM000373 or CL_bin_11_GM001826 or CL_bin_11_GM001828 or (CL_bin_11_GM001826 and CL_bin_11_GM001828) or (CL_bin_11_GM001827 and CL_bin_11_GM001828) or (CL_bin_11_GM001826 and CL_bin_11_GM001828 and CL_bin_11_GM001829).
- Manganese [cytosol] → Manganese [periplasm]. Manganese transport in via permease (no H+), encoded by CL_bin_11_GM002350.
- M-Xylene [periplasm] ⇌ M-Xylene [cytosol]. Passive diffusion, no gene assigned.
- H+ [periplasm] + Potassium [periplasm] + Nickel [cytosol] → H+ [cytosol] + Potassium [cytosol] + Nickel [periplasm]. Nickel transport out via antiport (periplasm), encoded by CL_bin_11_GM000908.
- ATP [cytosol] + H2O [cytosol] + Putrescine [periplasm] → ADP [cytosol] + H+ [cytosol] + Phosphate [cytosol] + Putrescine [cytosol]. Putrescine transport via ABC system (periplasm) (EC 3.6.3.31), encoded by CL_bin_11_GM000177 or CL_bin_11_GM000373.
- P-methyltoluene [periplasm] → P-methyltoluene [cytosol]. P methyltoluene passive diffusion, no gene assigned.
- ATP [cytosol] + H2O [cytosol] + D-Ribose [periplasm] → ADP [cytosol] + H+ [cytosol] + Phosphate [cytosol] + D-Ribose [cytosol]. D-ribose transport via ABC system (periplasm) (EC 3.6.3.17), encoded by CL_bin_11_GM002133 or CL_bin_11_GM002311 or (CL_bin_11_GM002276 and CL_bin_11_GM002277) or (CL_bin_11_GM001317 and CL_bin_11_GM002275 and CL_bin_11_GM002276) or (CL_bin_11_GM002275 and CL_bin_11_GM002276 and CL_bin_11_GM002277).
- H+ [periplasm] + L-Rhamnose [periplasm] → H+ [cytosol] + L-Rhamnose [cytosol]. L-rhamnose transport via proton symport (periplasm), encoded by CL_bin_11_GM002178.
- ATP [cytosol] + H2O [cytosol] + Sulfite [periplasm] → ADP [cytosol] + H+ [cytosol] + Phosphate [cytosol] + Sulfite [cytosol]. Sulfite transport via ABC system (periplasm), encoded by CL_bin_11_GM000624.
- ATP [cytosol] + H2O [cytosol] + L-Threonine [periplasm] → ADP [cytosol] + H+ [cytosol] + Phosphate [cytosol] + L-Threonine [cytosol]. L-threonine transport via ABC system (periplasm), encoded by (CL_bin_11_GM001826 and CL_bin_11_GM001828) or (CL_bin_11_GM001827 and CL_bin_11_GM001828) or (CL_bin_11_GM001826 and CL_bin_11_GM001828 and CL_bin_11_GM001829).
- ATP [cytosol] + H2O [cytosol] + L-Valine [periplasm] → ADP [cytosol] + H+ [cytosol] + Phosphate [cytosol] + L-Valine [cytosol]. L-valine transport via ABC system (periplasm), encoded by CL_bin_11_GM000373 or CL_bin_11_GM001826 or CL_bin_11_GM001828 or (CL_bin_11_GM001826 and CL_bin_11_GM001828) or (CL_bin_11_GM001827 and CL_bin_11_GM001828) or (CL_bin_11_GM001826 and CL_bin_11_GM001828 and CL_bin_11_GM001829).
- H+ [periplasm] + Potassium [periplasm] + Zinc [cytosol] → H+ [cytosol] + Potassium [cytosol] + Zinc [periplasm]. Zinc transport out via antiport (periplasm), encoded by CL_bin_11_GM000908.
- Guanosine [periplasm] + H+ [periplasm] → Guanosine [cytosol] + H+ [cytosol]. Guanosine transport in via proton symport (periplasm), encoded by CL_bin_11_GM002396.
- Guanosine [cytosol] + H+ [periplasm] → Guanosine [periplasm] + H+ [cytosol]. Guanosine transport out via proton antiport (periplasm), no gene assigned.
- H+ [periplasm] + Inosine [periplasm] → H+ [cytosol] + Inosine [cytosol]. Inosine transport in via proton symport (periplasm), encoded by CL_bin_11_GM002396.
- H+ [periplasm] + Inosine [cytosol] → H+ [cytosol] + Inosine [periplasm]. Inosine transport out via proton antiport (perisplasm), no gene assigned.
- ATP [cytosol] + H2O [cytosol] + Spermidine [periplasm] → ADP [cytosol] + H+ [cytosol] + Phosphate [cytosol] + Spermidine [cytosol]. Spermidine transport via ABC system (periplasm) (EC 3.6.3.31), encoded by CL_bin_11_GM000373.
- H+ [periplasm] + Spermidine [cytosol] → H+ [cytosol] + Spermidine [periplasm]. Spermidine transport out via proton antiport (periplasm), no gene assigned.

Subsystem: Transport, Inner Membrane